bin_38 (msysbio/microbetag): Oxidative Phosphorylation
Organism: an organism or community that the file does not name
30 reactions and 44 genes.
The model file names no subsystems; reactions are grouped by the subsystem or pathway that their identifiers have in BiGG, VMH, KEGG or MetaCyc, so a group may be only a fragment of its pathway.

reaction | equation | compartment | EC | gene rule | PMID
ATPS4rpp: ATP synthase (four protons for one ATP) (periplasm) | ADP [cytosol] + 4 H+ [periplasm] + Phosphate [cytosol] <=> ATP [cytosol] + H2O [cytosol] + 3 H+ [cytosol] | several | 3.6.3.14 | (scnpilot_p_inoc_scaffold_160_43652_45058__ and scnpilot_p_inoc_scaffold_160_45096_45959__ and scnpilot_p_inoc_scaffold_160_46038_47585__ and scnpilot_p_inoc_scaffold_160_49120_49917__) or (scnpilot_p_inoc_scaffold_160_43652_45058__ and scnpilot_p_inoc_scaffold_160_45096_45959__ and scnpilot_p_inoc_scaffold_160_46038_47585__ and scnpilot_p_inoc_scaffold_160_47630_48157__ and scnpilot_p_inoc_scaffold_160_49120_49917__) or (scnpilot_p_inoc_scaffold_160_43146_43568__ and scnpilot_p_inoc_scaffold_160_43652_45058__ and scnpilot_p_inoc_scaffold_160_45096_45959__ and scnpilot_p_inoc_scaffold_160_46038_47585__ and scnpilot_p_inoc_scaffold_160_47630_48157__ and scnpilot_p_inoc_scaffold_160_49120_49917__) | -
CYTBD: Cytochrome oxidase bd (ubiquinol-8: 2 protons) | 2 H+ [cytosol] + 0.5 O2 [cytosol] + Ubiquinol-8 [cytosol] => H2O [cytosol] + 2 H+ [extracellular space] + Ubiquinone-8 [cytosol] | several | - | (scnpilot_p_inoc_scaffold_24_441867_443867__ and scnpilot_p_inoc_scaffold_24_443870_444868__) or (scnpilot_p_inoc_scaffold_24_441867_443867__ and scnpilot_p_inoc_scaffold_24_443870_444868__ and scnpilot_p_inoc_scaffold_24_62027_63595__ and scnpilot_p_inoc_scaffold_24_63611_64762__) | -
CYTBDpp: Cytochrome oxidase bd (ubiquinol-8: 2 protons) (periplasm) | 2 H+ [cytosol] + 0.5 O2 [cytosol] + Ubiquinol-8 [cytosol] => H2O [cytosol] + 2 H+ [periplasm] + Ubiquinone-8 [cytosol] | several | - | scnpilot_p_inoc_scaffold_24_63611_64762__ or (scnpilot_p_inoc_scaffold_24_62027_63595__ and scnpilot_p_inoc_scaffold_24_63611_64762__) | -
CYTBO3_4pp: Cytochrome oxidase bo3 (ubiquinol-8: 4 protons) (periplasm) | 4 H+ [cytosol] + 0.5 O2 [cytosol] + Ubiquinol-8 [cytosol] => H2O [cytosol] + 4 H+ [periplasm] + Ubiquinone-8 [cytosol] | several | - | (scnpilot_p_inoc_scaffold_24_441232_441870__ and scnpilot_p_inoc_scaffold_24_441867_443867__ and scnpilot_p_inoc_scaffold_24_443870_444868__) or (scnpilot_p_inoc_scaffold_24_440891_441232__ and scnpilot_p_inoc_scaffold_24_441232_441870__ and scnpilot_p_inoc_scaffold_24_441867_443867__ and scnpilot_p_inoc_scaffold_24_443870_444868__) | -
GLCDpp: Glucose dehydrogenase (ubiquinone-8 as acceptor) (periplasm) | D-Glucose [periplasm] + H2O [periplasm] + Ubiquinone-8 [cytosol] => D-Gluconate [periplasm] + H+ [periplasm] + Ubiquinol-8 [cytosol] | several | - | scnpilot_p_inoc_scaffold_160_292143_293288__ | -
LDH_D2: D-lactate dehydrogenase | D-Lactate + Ubiquinone-8 => Pyruvate + Ubiquinol-8 | cytosol | - | scnpilot_p_inoc_scaffold_43_283149_284846__ | -
L_LACD2: L-Lactate dehydrogenase (ubiquinone) | L-Lactate + Ubiquinone-8 => Pyruvate + Ubiquinol-8 | cytosol | 1.1.2.3 | scnpilot_p_inoc_scaffold_43_284843_285982__ | -
NADH16pp: NADH dehydrogenase (ubiquinone-8 & 3 protons) (periplasm) | 4 H+ [cytosol] + NADH [cytosol] + Ubiquinone-8 [cytosol] => 3 H+ [periplasm] + NAD+ [cytosol] + Ubiquinol-8 [cytosol] | several | 1.6.5.3 | scnpilot_p_inoc_scaffold_24_174345_175682__ | -
NADH5: NADH dehydrogenase (ubiquinone-8 ) | H+ + NADH + Ubiquinone-8 => NAD+ + Ubiquinol-8 | cytosol | - | scnpilot_p_inoc_scaffold_160_232014_233309__ or scnpilot_p_inoc_scaffold_24_174345_175682__ or scnpilot_p_inoc_scaffold_489_50457_51050__ | -
NADTRHD: NAD transhydrogenase | NAD+ + NADPH => NADH + NADP+ | cytosol | 1.6.1.1, 1.6.1.2, 1.6.1.3 | scnpilot_p_inoc_scaffold_489_45204_46643__ or (scnpilot_p_inoc_scaffold_489_41259_42362__ and scnpilot_p_inoc_scaffold_489_45204_46643__) | -
NO3R1pp: Nitrate reductase (Ubiquinol-8) (periplasm) | 2 H+ [cytosol] + Nitrate [cytosol] + Ubiquinol-8 [cytosol] => H2O [cytosol] + 2 H+ [periplasm] + Nitrite [cytosol] + Ubiquinone-8 [cytosol] | several | - | scnpilot_p_inoc_scaffold_84_91113_91820__ and scnpilot_p_inoc_scaffold_84_91817_92497__ and scnpilot_p_inoc_scaffold_84_92494_94038__ and scnpilot_p_inoc_scaffold_84_94038_97781__ | -
PPK: Polyphosphate kinase | ATP + Phosphate => ADP + Diphosphate | cytosol | - | scnpilot_p_inoc_scaffold_190_25824_27911__ or scnpilot_p_inoc_scaffold_489_53068_53847__ | -
PPK2: Polyphosphate kinase | ATP + Diphosphate => ADP + Inorganic triphosphate | cytosol | - | scnpilot_p_inoc_scaffold_190_25824_27911__ or scnpilot_p_inoc_scaffold_489_53068_53847__ | -
SUCD4: Succinate dehyrdogenase | FADH2 + Ubiquinone-8 => FAD + Ubiquinol-8 | cytosol | - | scnpilot_p_inoc_scaffold_148_92130_93809__ and scnpilot_p_inoc_scaffold_227_36603_37538__ and scnpilot_p_inoc_scaffold_227_37620_38366__ | -
THD2pp: NAD(P) transhydrogenase (periplasm) | 2 H+ [periplasm] + NADH [cytosol] + NADP+ [cytosol] => 2 H+ [cytosol] + NAD+ [cytosol] + NADPH [cytosol] | several | 1.6.1.1 | scnpilot_p_inoc_scaffold_489_45204_46643__ | -
TRDR: Thioredoxin reductase (NADPH) | H+ + NADPH + Oxidized thioredoxin => NADP+ + Reduced thioredoxin | cytosol | 1.6.4.5, 1.8.1.9 | scnpilot_p_inoc_scaffold_261_76776_77633__ or scnpilot_p_inoc_scaffold_639_17853_18875__ or (scnpilot_p_inoc_scaffold_160_240183_240512__ and scnpilot_p_inoc_scaffold_639_17853_18875__) or (scnpilot_p_inoc_scaffold_43_31693_32139__ and scnpilot_p_inoc_scaffold_639_17853_18875__) | -
CYO1_KT: Ubiquinol   cytochrome c reductase | 2 Ferricytochrome c C42H52FeN8O6S2 [cytosol] + 2 H+ [cytosol] + Ubiquinol-8 [cytosol] => 2 Ferrocytochrome c C42H53FeN8O6S2 [cytosol] + 2 H+ [periplasm] + Ubiquinone-8 [cytosol] | several | - | scnpilot_p_inoc_scaffold_24_273990_274733__ and scnpilot_p_inoc_scaffold_24_274726_275988__ and scnpilot_p_inoc_scaffold_24_275991_276452__ | -
CYTCAA3pp: Cytochrome c oxidase aa3  2 protons1 electron    periplasm | 2 Ferrocytochrome c C42H53FeN8O6S2 [cytosol] + 2 H+ [cytosol] + 0.5 O2 [cytosol] => 2 Ferricytochrome c C42H52FeN8O6S2 [cytosol] + H2O [cytosol] + 2 H+ [periplasm] | several | - | scnpilot_p_inoc_scaffold_1051_13224_14099__ and scnpilot_p_inoc_scaffold_1051_14164_15774__ and scnpilot_p_inoc_scaffold_1051_15917_16504__ and scnpilot_p_inoc_scaffold_1051_16526_17401__ | -
CYTCBB3pp: Cytochrome c oxidase bb3  05 protons1 electron    periplasm | 2 Ferrocytochrome c C42H53FeN8O6S2 [cytosol] + H+ [cytosol] + 0.5 O2 [cytosol] => 2 Ferricytochrome c C42H52FeN8O6S2 [cytosol] + H2O [cytosol] + H+ [periplasm] | several | - | scnpilot_p_inoc_scaffold_24_391789_393228__ and scnpilot_p_inoc_scaffold_24_393244_393873__ and scnpilot_p_inoc_scaffold_24_394034_394966__ | -
CYTBD2pp: Cytochrome oxidase bd (menaquinol-8: 2 protons) (periplasm) | 2 H+ [cytosol] + Menaquinol 8 [cytosol] + 0.5 O2 [cytosol] => H2O [cytosol] + 2 H+ [periplasm] + Menaquinone 8 [cytosol] | several | - | scnpilot_p_inoc_scaffold_24_63611_64762__ or (scnpilot_p_inoc_scaffold_24_62027_63595__ and scnpilot_p_inoc_scaffold_24_63611_64762__) | -
L_LACD3: L-Lactate dehydrogenase (menaquinone) | L-Lactate + Menaquinone 8 => Menaquinol 8 + Pyruvate | cytosol | 1.1.2.3 | scnpilot_p_inoc_scaffold_43_284843_285982__ | -
NO3R2pp: Nitrate reductase (Menaquinol-8) (periplasm) | 2 H+ [cytosol] + Menaquinol 8 [cytosol] + Nitrate [cytosol] => H2O [cytosol] + 2 H+ [periplasm] + Menaquinone 8 [cytosol] + Nitrite [cytosol] | several | - | scnpilot_p_inoc_scaffold_84_91113_91820__ and scnpilot_p_inoc_scaffold_84_91817_92497__ and scnpilot_p_inoc_scaffold_84_92494_94038__ and scnpilot_p_inoc_scaffold_84_94038_97781__ | -
NADH10: NADH dehydrogenase (menaquinone-8 & 0 protons) | H+ + Menaquinone 8 + NADH => Menaquinol 8 + NAD+ | cytosol | - | scnpilot_p_inoc_scaffold_24_174345_175682__ or scnpilot_p_inoc_scaffold_489_50457_51050__ or (scnpilot_p_inoc_scaffold_24_170999_172093__ and scnpilot_p_inoc_scaffold_24_174345_175682__) | -
QMO3: Quinol monooxygenase (menaquinol 8) | Menaquinol 8 + 2 O2 => 2 H+ + Menaquinone 8 + 2 Superoxide anion | cytosol | - | - | -
NADH17pp: NADH dehydrogenase (menaquinone-8 & 3 protons) (periplasm) | 4 H+ [cytosol] + Menaquinone 8 [cytosol] + NADH [cytosol] => 3 H+ [periplasm] + Menaquinol 8 [cytosol] + NAD+ [cytosol] | several | 1.6.5.3 | scnpilot_p_inoc_scaffold_24_174345_175682__ | -
NADPHQR3: NADPH Quinone Reductase (Menaquinone-8) | H+ + Menaquinone 8 + NADPH => Menaquinol 8 + NADP+ | cytosol | - | scnpilot_p_inoc_scaffold_489_50457_51050__ | -
NADH18pp: NADH dehydrogenase (demethylmenaquinone-8 & 3 protons) (periplasm) | 2-Demethylmenaquinone 8 [cytosol] + 4 H+ [cytosol] + NADH [cytosol] => 2-Demethylmenaquinol 8 [cytosol] + 3 H+ [periplasm] + NAD+ [cytosol] | several | 1.6.5.3 | scnpilot_p_inoc_scaffold_24_174345_175682__ | -
TETDHpp2: Tetrathionate Dehydrogenase Demethylmenaquinol 8 periplasm | 2-Demethylmenaquinol 8 [cytosol] + Tetrathionate [periplasm] => 2-Demethylmenaquinone 8 [cytosol] + 2 H+ [periplasm] + 2 Thiosulfate [periplasm] | several | - | - | -
NADH9: NADH dehydrogenase (demethylmenaquinone-8 & 0 protons) | 2-Demethylmenaquinone 8 + H+ + NADH => 2-Demethylmenaquinol 8 + NAD+ | cytosol | - | scnpilot_p_inoc_scaffold_24_174345_175682__ or scnpilot_p_inoc_scaffold_489_50457_51050__ or (scnpilot_p_inoc_scaffold_24_170999_172093__ and scnpilot_p_inoc_scaffold_24_174345_175682__) | -
TSULDHpp2: Thiosulfate Dehydrogenase Demethylmenaquinol 8  periplasm | 2-Demethylmenaquinol 8 [cytosol] + 2 H+ [periplasm] + Thiosulfate [periplasm] => 2-Demethylmenaquinone 8 [cytosol] + Hydrogen sulfide [periplasm] + 2 H+ [cytosol] + Sulfite [periplasm] | several | - | - | -